Reactions with no subsystem in Komagataella phaffii GS115 (part 80 of 128)
Subsystem of modelPP_SOD (edkerk/pcSecYeastSpecies), a genome-scale metabolic model of Komagataella phaffii GS115. It holds 18082 reactions and 849 genes.

14182. PAS_chr4_0008_Post_translation_PSTA_sec_RAC_complex
   PAS_chr4_0008_peptide → PAS_chr4_0008_translocate_1  (cytoplasm)

14183. PAS_chr4_0008_Post_translation_PSTA_sec_Ssa1_Ydj1_Snl1_complex
   H2O + ATP + PAS_chr4_0008_translocate_1 → H+ + Phosphate + ADP + PAS_chr4_0008_translocate_2  (cytoplasm)

14184. PAS_chr4_0008_Post_translation_PSTA_sec_SEC61SEC63C_complex
   PAS_chr4_0008_translocate_2 → PAS_chr4_0008_translocate_3  (cytoplasm)

14185. PAS_chr4_0008_ERNG_NG_OSTC_complex ER N-glycosylation (PAS_chr4_0008_ERNG_NG_sec_OSTC_complex)
   (Glc)3(GlcNAc)2(Man)9(PP-Dol)1 + PAS_chr4_0008 → Dolichyl phosphate + PAS_chr4_0008_G3M9  (endoplasmic reticulum)

14186. PAS_chr4_0008_ERNG_FLI_NG_Cwh41p_complex ER Glycan trimming I (PAS_chr4_0008_ERNG_FLI_NG_sec_Cwh41p_complex)
   H2O + PAS_chr4_0008_G3M9 → D-Glucose + PAS_chr4_0008_G2M9  (endoplasmic reticulum)

14187. PAS_chr4_0008_ERNG_FLII_NG_Rot2p_complex ER Glycan trimming II (PAS_chr4_0008_ERNG_FLII_NG_sec_Rot2p_complex)
   H2O + PAS_chr4_0008_G2M9 → D-Glucose + PAS_chr4_0008_G1M9  (endoplasmic reticulum)

14188. PAS_chr4_0008_ERNG_FLIII_NG_Rot2p_complex ER Glycan trimming III (PAS_chr4_0008_ERNG_FLIII_NG_sec_Rot2p_complex)
   H2O + PAS_chr4_0008_G1M9 → D-Glucose + PAS_chr4_0008_M9  (endoplasmic reticulum)

14189. PAS_chr4_0008_ERNG_FLIV_NG_Mns1p_complex ER demanosylation I (PAS_chr4_0008_ERNG_FLIV_NG_sec_Mns1p_complex)
   H2O + PAS_chr4_0008_M9 → D-Mannose + PAS_chr4_0008_M8  (endoplasmic reticulum)

14190. PAS_chr4_0008_M8_COPII_TransM_ERGL1B_sec_Sec12p_Sar1p_Sec23p_Sec24p_Bet1p_Bos1p_complex Pre budding complex forming for soluble proteins (PAS_chr4_0008_COPII_TransM_ERGL1B_sec_Sec12p_Sar1p_Sec23p_Sec24p_Bet1p_Bos1p_complex)
   H2O + GTP + PAS_chr4_0008_M8 → Phosphate + H+ + GDP + PAS_chr4_0008_M8_COP_coated  (endoplasmic reticulum)

14191. PAS_chr4_0008_M8_COPII_TransM_ERGL1B_sec_Sec12p_Sar1p_Shl23p_Lst1p_Bet1p_Bos1p_complex Pre budding complex forming for soluble proteins (PAS_chr4_0008_COPII_TransM_ERGL1B_sec_Sec12p_Sar1p_Shl23p_Lst1p_Bet1p_Bos1p_complex)
   H2O + GTP + PAS_chr4_0008_M8 → Phosphate + H+ + GDP + PAS_chr4_0008_M8_COP_coated  (endoplasmic reticulum)

14192. PAS chr4 0008 M9 ERAD misfold sec Kar2p complex (PAS_chr4_0008_misfold_ERAD_sec_Kar2p_complex)
   13 ATP + 13 H2O + PAS_chr4_0008_M9 → 13 ADP + 13 Phosphate + 13 H+ + PAS_chr4_0008_M9_misf  (endoplasmic reticulum)

14193. PAS chr4 0008 M9 ERAD2B (PAS_chr4_0008_ERAD2B)
   PAS_chr4_0008_M9_misf → PAS_chr4_0008_M9_misf_G1  (endoplasmic reticulum)

14194. PAS_chr4_0008_M9_ER demanosylation_s_ERAD3A_sec_Mns1p_complex (PAS_chr4_0008_ERAD3A_sec_Mns1p_complex)
   H2O + PAS_chr4_0008_M9_misf_G1 → D-Mannose + PAS_chr4_0008_M9_misf_G2  (endoplasmic reticulum)

14195. PAS_chr4_0008_M9_ERNG_FL_NG_Htm1p_Pdi1P complex ER demanosylation (PAS_chr4_0008_ERAD4A_sec_Mnl1p_Pdi1p_complex)
   H2O + PAS_chr4_0008_M9_misf_G2 → D-Mannose + PAS_chr4_0008_M9_misf_G3  (endoplasmic reticulum)

14196. PAS chr4 0008 M9 GPImisfoldII (PAS_chr4_0008_ERAD5B)
   PAS_chr4_0008_M9_misf_G3 → PAS_chr4_0008_M9_misf_G4  (endoplasmic reticulum)

14197. PAS_chr4_0008_M9_Survaliancecplx formation of misfoled protein_Yos9p_Hrd3p_Hrd1p_Usa1p_Der1p (PAS_chr4_0008_ERADL_sec_Ubc6p_Ubc7p_Yos9p_Hrd1p_Hrd3p_Der1p_Usa1p_complex)
   PAS_chr4_0008_M9_misf_G4 → PAS_chr4_0008_M9_misf_G5  (endoplasmic reticulum)

14198. PAS chr4 0008 M9 cycle accumulation (PAS_chr4_0008_cycle_accumulation)
   PAS_chr4_0008_M9_misf → PAS_chr4_0008_M9_misf2  (endoplasmic reticulum)

14199. PAS chr4 0008 M9 cycle accumulation sec acc kar2p complex (PAS_chr4_0008_cycle_accumulation_sec_acc_Kar2p_complex)
   130 ATP + 130 H2O + PAS_chr4_0008_M9_misf2 → 130 ADP + 130 Phosphate + 130 H+ + PAS_chr4_0008_M9_misfolding_acc  (endoplasmic reticulum)

14200. PAS_chr4_0021_Post_translation_PSTA_sec_RAC_complex
   PAS_chr4_0021_peptide → PAS_chr4_0021_translocate_1  (cytoplasm)

14201. PAS_chr4_0021_Post_translation_PSTA_sec_Ssa1_Ydj1_Snl1_complex
   H2O + ATP + PAS_chr4_0021_translocate_1 → H+ + Phosphate + ADP + PAS_chr4_0021_translocate_2  (cytoplasm)

14202. PAS_chr4_0021_Post_translation_PSTA_sec_SEC61SEC63C_complex
   PAS_chr4_0021_translocate_2 → PAS_chr4_0021_translocate_3  (cytoplasm)

14203. PAS_chr4_0021_ERNG_NG_OSTC_complex ER N-glycosylation (PAS_chr4_0021_ERNG_NG_sec_OSTC_complex)
   (Glc)3(GlcNAc)2(Man)9(PP-Dol)1 + PAS_chr4_0021 → Dolichyl phosphate + PAS_chr4_0021_G3M9  (endoplasmic reticulum)

14204. PAS_chr4_0021_ERNG_FLI_NG_Cwh41p_complex ER Glycan trimming I (PAS_chr4_0021_ERNG_FLI_NG_sec_Cwh41p_complex)
   H2O + PAS_chr4_0021_G3M9 → D-Glucose + PAS_chr4_0021_G2M9  (endoplasmic reticulum)

14205. PAS_chr4_0021_ERNG_FLII_NG_Rot2p_complex ER Glycan trimming II (PAS_chr4_0021_ERNG_FLII_NG_sec_Rot2p_complex)
   H2O + PAS_chr4_0021_G2M9 → D-Glucose + PAS_chr4_0021_G1M9  (endoplasmic reticulum)

14206. PAS_chr4_0021_ERNG_FLIII_NG_Rot2p_complex ER Glycan trimming III (PAS_chr4_0021_ERNG_FLIII_NG_sec_Rot2p_complex)
   H2O + PAS_chr4_0021_G1M9 → D-Glucose + PAS_chr4_0021_M9  (endoplasmic reticulum)

14207. PAS_chr4_0021_ERNG_FLIV_NG_Mns1p_complex ER demanosylation I (PAS_chr4_0021_ERNG_FLIV_NG_sec_Mns1p_complex)
   H2O + PAS_chr4_0021_M9 → D-Mannose + PAS_chr4_0021_M8  (endoplasmic reticulum)

14208. PAS_chr4_0021_M8_COPII_TransM_ERGL1B_sec_Sec12p_Sar1p_Sec23p_Sec24p_Bet1p_Bos1p_complex Pre budding complex forming for soluble proteins (PAS_chr4_0021_COPII_TransM_ERGL1B_sec_Sec12p_Sar1p_Sec23p_Sec24p_Bet1p_Bos1p_complex)
   H2O + GTP + PAS_chr4_0021_M8 → Phosphate + H+ + GDP + PAS_chr4_0021_M8_COP_coated  (endoplasmic reticulum)

14209. PAS_chr4_0021_M8_COPII_TransM_ERGL1B_sec_Sec12p_Sar1p_Shl23p_Lst1p_Bet1p_Bos1p_complex Pre budding complex forming for soluble proteins (PAS_chr4_0021_COPII_TransM_ERGL1B_sec_Sec12p_Sar1p_Shl23p_Lst1p_Bet1p_Bos1p_complex)
   H2O + GTP + PAS_chr4_0021_M8 → Phosphate + H+ + GDP + PAS_chr4_0021_M8_COP_coated  (endoplasmic reticulum)

14210. PAS chr4 0021 M9 ERAD misfold sec Kar2p complex (PAS_chr4_0021_misfold_ERAD_sec_Kar2p_complex)
   14 ATP + 14 H2O + PAS_chr4_0021_M9 → 14 ADP + 14 Phosphate + 14 H+ + PAS_chr4_0021_M9_misf  (endoplasmic reticulum)

14211. PAS chr4 0021 M9 ERAD2B (PAS_chr4_0021_ERAD2B)
   PAS_chr4_0021_M9_misf → PAS_chr4_0021_M9_misf_G1  (endoplasmic reticulum)

14212. PAS_chr4_0021_M9_ER demanosylation_s_ERAD3A_sec_Mns1p_complex (PAS_chr4_0021_ERAD3A_sec_Mns1p_complex)
   H2O + PAS_chr4_0021_M9_misf_G1 → D-Mannose + PAS_chr4_0021_M9_misf_G2  (endoplasmic reticulum)

14213. PAS_chr4_0021_M9_ERNG_FL_NG_Htm1p_Pdi1P complex ER demanosylation (PAS_chr4_0021_ERAD4A_sec_Mnl1p_Pdi1p_complex)
   H2O + PAS_chr4_0021_M9_misf_G2 → D-Mannose + PAS_chr4_0021_M9_misf_G3  (endoplasmic reticulum)

14214. PAS chr4 0021 M9 GPImisfoldII (PAS_chr4_0021_ERAD5B)
   PAS_chr4_0021_M9_misf_G3 → PAS_chr4_0021_M9_misf_G4  (endoplasmic reticulum)

14215. PAS_chr4_0021_M9_Survaliancecplx formation of misfoled protein_Yos9p_Hrd3p_Hrd1p_Usa1p_Der1p (PAS_chr4_0021_ERADL_sec_Ubc6p_Ubc7p_Yos9p_Hrd1p_Hrd3p_Der1p_Usa1p_complex)
   PAS_chr4_0021_M9_misf_G4 → PAS_chr4_0021_M9_misf_G5  (endoplasmic reticulum)

14216. PAS chr4 0021 M9 cycle accumulation (PAS_chr4_0021_cycle_accumulation)
   PAS_chr4_0021_M9_misf → PAS_chr4_0021_M9_misf2  (endoplasmic reticulum)

14217. PAS chr4 0021 M9 cycle accumulation sec acc kar2p complex (PAS_chr4_0021_cycle_accumulation_sec_acc_Kar2p_complex)
   140 ATP + 140 H2O + PAS_chr4_0021_M9_misf2 → 140 ADP + 140 Phosphate + 140 H+ + PAS_chr4_0021_M9_misfolding_acc  (endoplasmic reticulum)

14218. PAS_chr4_0023 folding into c (PAS_chr4_0023_folding_c)
   PAS_chr4_0023_peptide → PAS_chr4_0023_folding  (cytoplasm)

14219. PAS_chr4_0023 Misfolding (PAS_chr4_0023_misfold_c)
   PAS_chr4_0023_folding → PAS_chr4_0023_misfolding  (cytoplasm)

14220. PAS_chr4_0023 Misfolding (PAS_chr4_0023_degradation_misfolding_c)
   PAS_chr4_0023_misfolding → PAS_chr4_0023_subunit  (cytoplasm)

14221. r_PAS_chr4_0023_subunit_degradation
   386 H2O + 386 ATP + PAS_chr4_0023_subunit → 386 H+ + 386 Phosphate + 11 L-Glutamine + 22 L-Glutamate + 386 ADP + 3 L-Methionine + 23 L-Serine + 16 L-Alanine + 18 L-Aspartate + 18 Glycine + 16 L-Asparagine + 12 L-Arginine + 2 L-Tryptophan + 14 L-Phenylalanine + 18 L-Lysine + 10 L-Tyrosine + 15 L-Threonine + 4 L-Cysteine + 26 L-Leucine + 10 L-Histidine + 30 L-Valine + 9 L-Proline + 21 L-Isoleucine  (cytoplasm)

14222. PAS_chr4_0043 folding into c (PAS_chr4_0043_folding_c)
   PAS_chr4_0043_peptide → PAS_chr4_0043_folding  (cytoplasm)

14223. PAS_chr4_0043 Misfolding (PAS_chr4_0043_misfold_c)
   PAS_chr4_0043_folding → PAS_chr4_0043_misfolding  (cytoplasm)

14224. PAS_chr4_0043 Misfolding (PAS_chr4_0043_degradation_misfolding_c)
   PAS_chr4_0043_misfolding → PAS_chr4_0043_subunit  (cytoplasm)

14225. r_PAS_chr4_0043_subunit_degradation
   651 H2O + 651 ATP + PAS_chr4_0043_subunit → 651 H+ + 651 Phosphate + 11 L-Glutamine + 33 L-Glutamate + 651 ADP + 7 L-Methionine + 20 L-Serine + 48 L-Alanine + 25 L-Aspartate + 48 Glycine + 33 L-Asparagine + 16 L-Arginine + 6 L-Tryptophan + 21 L-Phenylalanine + 33 L-Lysine + 16 L-Tyrosine + 31 L-Threonine + 4 L-Cysteine + 39 L-Leucine + 8 L-Histidine + 40 L-Valine + 23 L-Proline + 40 L-Isoleucine  (cytoplasm)

14226. PAS_chr4_0050 folding into c (PAS_chr4_0050_folding_c)
   PAS_chr4_0050_peptide → PAS_chr4_0050_folding  (cytoplasm)

14227. PAS_chr4_0050 Misfolding (PAS_chr4_0050_misfold_c)
   PAS_chr4_0050_folding → PAS_chr4_0050_misfolding  (cytoplasm)

14228. PAS_chr4_0050 Misfolding (PAS_chr4_0050_degradation_misfolding_c)
   PAS_chr4_0050_misfolding → PAS_chr4_0050_subunit  (cytoplasm)

14229. r_PAS_chr4_0050_subunit_degradation
   366 H2O + 366 ATP + PAS_chr4_0050_subunit → 366 H+ + 366 Phosphate + 14 L-Glutamine + 25 L-Glutamate + 366 ADP + 5 L-Methionine + 17 L-Serine + 23 L-Alanine + 18 L-Aspartate + 8 Glycine + 15 L-Asparagine + 16 L-Arginine + 2 L-Tryptophan + 12 L-Phenylalanine + 20 L-Lysine + 12 L-Tyrosine + 12 L-Threonine + 2 L-Cysteine + 26 L-Leucine + 3 L-Histidine + 19 L-Valine + 16 L-Proline + 18 L-Isoleucine  (cytoplasm)

14230. PAS_chr4_0052_Post_translation_PSTA_sec_RAC_complex
   PAS_chr4_0052_peptide → PAS_chr4_0052_translocate_1  (cytoplasm)

14231. PAS_chr4_0052_Post_translation_PSTA_sec_Ssa1_Ydj1_Snl1_complex
   H2O + ATP + PAS_chr4_0052_translocate_1 → H+ + Phosphate + ADP + PAS_chr4_0052_translocate_2  (cytoplasm)

14232. PAS_chr4_0052_Post_translation_PSTA_sec_SEC61SEC63C_complex
   PAS_chr4_0052_translocate_2 → PAS_chr4_0052_translocate_3  (cytoplasm)

14233. PAS_chr4_0052_ERNG_NG_OSTC_complex ER N-glycosylation (PAS_chr4_0052_ERNG_NG_sec_OSTC_complex)
   3 (Glc)3(GlcNAc)2(Man)9(PP-Dol)1 + PAS_chr4_0052 → 3 Dolichyl phosphate + PAS_chr4_0052_G3M9  (endoplasmic reticulum)

14234. PAS_chr4_0052_ERNG_FLI_NG_Cwh41p_complex ER Glycan trimming I (PAS_chr4_0052_ERNG_FLI_NG_sec_Cwh41p_complex)
   3 H2O + PAS_chr4_0052_G3M9 → 3 D-Glucose + PAS_chr4_0052_G2M9  (endoplasmic reticulum)

14235. PAS_chr4_0052_ERNG_FLII_NG_Rot2p_complex ER Glycan trimming II (PAS_chr4_0052_ERNG_FLII_NG_sec_Rot2p_complex)
   3 H2O + PAS_chr4_0052_G2M9 → 3 D-Glucose + PAS_chr4_0052_G1M9  (endoplasmic reticulum)

14236. PAS_chr4_0052_ERNG_FLIII_NG_Rot2p_complex ER Glycan trimming III (PAS_chr4_0052_ERNG_FLIII_NG_sec_Rot2p_complex)
   3 H2O + PAS_chr4_0052_G1M9 → 3 D-Glucose + PAS_chr4_0052_M9  (endoplasmic reticulum)

14237. PAS_chr4_0052_ERNG_FLIV_NG_Mns1p_complex ER demanosylation I (PAS_chr4_0052_ERNG_FLIV_NG_sec_Mns1p_complex)
   3 H2O + PAS_chr4_0052_M9 → 3 D-Mannose + PAS_chr4_0052_M8  (endoplasmic reticulum)

14238. PAS_chr4_0052_M8_COPII_TransM_ERGL1B_sec_Sec12p_Sar1p_Sec23p_Sec24p_Bet1p_Bos1p_complex Pre budding complex forming for soluble proteins (PAS_chr4_0052_COPII_TransM_ERGL1B_sec_Sec12p_Sar1p_Sec23p_Sec24p_Bet1p_Bos1p_complex)
   H2O + GTP + PAS_chr4_0052_M8 → Phosphate + H+ + GDP + PAS_chr4_0052_M8_COP_coated  (endoplasmic reticulum)

14239. PAS_chr4_0052_M8_COPII_TransM_ERGL1B_sec_Sec12p_Sar1p_Shl23p_Lst1p_Bet1p_Bos1p_complex Pre budding complex forming for soluble proteins (PAS_chr4_0052_COPII_TransM_ERGL1B_sec_Sec12p_Sar1p_Shl23p_Lst1p_Bet1p_Bos1p_complex)
   H2O + GTP + PAS_chr4_0052_M8 → Phosphate + H+ + GDP + PAS_chr4_0052_M8_COP_coated  (endoplasmic reticulum)

14240. PAS chr4 0052 M9 ERAD misfold sec Kar2p complex (PAS_chr4_0052_misfold_ERAD_sec_Kar2p_complex)
   11 ATP + 11 H2O + PAS_chr4_0052_M9 → 11 ADP + 11 Phosphate + 11 H+ + PAS_chr4_0052_M9_misf  (endoplasmic reticulum)

14241. PAS chr4 0052 M9 ERAD2B (PAS_chr4_0052_ERAD2B)
   PAS_chr4_0052_M9_misf → PAS_chr4_0052_M9_misf_G1  (endoplasmic reticulum)

14242. PAS_chr4_0052_M9_ER demanosylation_s_ERAD3A_sec_Mns1p_complex (PAS_chr4_0052_ERAD3A_sec_Mns1p_complex)
   3 H2O + PAS_chr4_0052_M9_misf_G1 → 3 D-Mannose + PAS_chr4_0052_M9_misf_G2  (endoplasmic reticulum)

14243. PAS_chr4_0052_M9_ERNG_FL_NG_Htm1p_Pdi1P complex ER demanosylation (PAS_chr4_0052_ERAD4A_sec_Mnl1p_Pdi1p_complex)
   3 H2O + PAS_chr4_0052_M9_misf_G2 → 3 D-Mannose + PAS_chr4_0052_M9_misf_G3  (endoplasmic reticulum)

14244. PAS chr4 0052 M9 GPImisfoldII (PAS_chr4_0052_ERAD5B)
   PAS_chr4_0052_M9_misf_G3 → PAS_chr4_0052_M9_misf_G4  (endoplasmic reticulum)

14245. PAS chr4 0052 M9 sec Ubc6p Ubc7p Hrd1p Hrd3p Der1p complex (PAS_chr4_0052_ERADM_sec_Ubc6p_Ubc7p_Hrd1p_Hrd3p_Der1p_complex)
   PAS_chr4_0052_M9_misf_G4 → PAS_chr4_0052_M9_misf_G5  (endoplasmic reticulum)

14246. PAS chr4 0052 M9 ERADM2 sec Ubc6p Ubc7p Doa10p complex (PAS_chr4_0052_ERADM2_sec_Ubc6p_Ubc7p_Doa10p_complex)
   PAS_chr4_0052_M9_misf_G4 → PAS_chr4_0052_M9_misf_G5  (endoplasmic reticulum)

14247. PAS chr4 0052 M9 cycle accumulation (PAS_chr4_0052_cycle_accumulation)
   PAS_chr4_0052_M9_misf → PAS_chr4_0052_M9_misf2  (endoplasmic reticulum)

14248. PAS chr4 0052 M9 cycle accumulation sec acc kar2p complex (PAS_chr4_0052_cycle_accumulation_sec_acc_Kar2p_complex)
   110 ATP + 110 H2O + PAS_chr4_0052_M9_misf2 → 110 ADP + 110 Phosphate + 110 H+ + PAS_chr4_0052_M9_misfolding_acc  (endoplasmic reticulum)

14249. PAS_chr4_0055_Post_translation_PSTA_sec_RAC_complex
   PAS_chr4_0055_peptide → PAS_chr4_0055_translocate_1  (cytoplasm)

14250. PAS_chr4_0055_Post_translation_PSTA_sec_Ssa1_Ydj1_Snl1_complex
   H2O + ATP + PAS_chr4_0055_translocate_1 → H+ + Phosphate + ADP + PAS_chr4_0055_translocate_2  (cytoplasm)

14251. PAS_chr4_0055_Post_translation_PSTA_sec_SEC61SEC63C_complex
   PAS_chr4_0055_translocate_2 → PAS_chr4_0055_translocate_3  (cytoplasm)

14252. PAS_chr4_0060 folding into c (PAS_chr4_0060_folding_c)
   PAS_chr4_0060_peptide → PAS_chr4_0060_folding  (cytoplasm)

14253. PAS_chr4_0060 Misfolding (PAS_chr4_0060_misfold_c)
   PAS_chr4_0060_folding → PAS_chr4_0060_misfolding  (cytoplasm)

14254. PAS_chr4_0060 Misfolding (PAS_chr4_0060_degradation_misfolding_c)
   PAS_chr4_0060_misfolding → PAS_chr4_0060_subunit  (cytoplasm)

14255. r_PAS_chr4_0060_subunit_degradation
   202 H2O + 202 ATP + PAS_chr4_0060_subunit → 202 H+ + 202 Phosphate + 6 L-Glutamine + 13 L-Glutamate + 202 ADP + 7 L-Methionine + 4 L-Serine + 5 L-Alanine + 7 L-Aspartate + 14 Glycine + 9 L-Asparagine + 6 L-Arginine + L-Tryptophan + 6 L-Phenylalanine + 13 L-Lysine + 6 L-Tyrosine + 6 L-Threonine + 3 L-Cysteine + 12 L-Leucine + 4 L-Histidine + 12 L-Valine + 7 L-Proline + 16 L-Isoleucine  (cytoplasm)

14256. PAS_chr4_0063_Post_translation_PSTA_sec_RAC_complex
   PAS_chr4_0063_peptide → PAS_chr4_0063_translocate_1  (cytoplasm)

14257. PAS_chr4_0063_Post_translation_PSTA_sec_Ssa1_Ydj1_Snl1_complex
   H2O + ATP + PAS_chr4_0063_translocate_1 → H+ + Phosphate + ADP + PAS_chr4_0063_translocate_2  (cytoplasm)

14258. PAS_chr4_0063_Post_translation_PSTA_sec_SEC61SEC63C_complex
   PAS_chr4_0063_translocate_2 → PAS_chr4_0063_translocate_3  (cytoplasm)

14259. PAS_chr4_0063_ERNG_NG_OSTC_complex ER N-glycosylation (PAS_chr4_0063_ERNG_NG_sec_OSTC_complex)
   (Glc)3(GlcNAc)2(Man)9(PP-Dol)1 + PAS_chr4_0063 → Dolichyl phosphate + PAS_chr4_0063_G3M9  (endoplasmic reticulum)

14260. PAS_chr4_0063_ERNG_FLI_NG_Cwh41p_complex ER Glycan trimming I (PAS_chr4_0063_ERNG_FLI_NG_sec_Cwh41p_complex)
   H2O + PAS_chr4_0063_G3M9 → D-Glucose + PAS_chr4_0063_G2M9  (endoplasmic reticulum)

14261. PAS_chr4_0063_ERNG_FLII_NG_Rot2p_complex ER Glycan trimming II (PAS_chr4_0063_ERNG_FLII_NG_sec_Rot2p_complex)
   H2O + PAS_chr4_0063_G2M9 → D-Glucose + PAS_chr4_0063_G1M9  (endoplasmic reticulum)

14262. PAS_chr4_0063_ERNG_FLIII_NG_Rot2p_complex ER Glycan trimming III (PAS_chr4_0063_ERNG_FLIII_NG_sec_Rot2p_complex)
   H2O + PAS_chr4_0063_G1M9 → D-Glucose + PAS_chr4_0063_M9  (endoplasmic reticulum)

14263. PAS_chr4_0063_ERNG_FLIV_NG_Mns1p_complex ER demanosylation I (PAS_chr4_0063_ERNG_FLIV_NG_sec_Mns1p_complex)
   H2O + PAS_chr4_0063_M9 → D-Mannose + PAS_chr4_0063_M8  (endoplasmic reticulum)

14264. PAS_chr4_0063_M8_COPII_TransM_ERGL1B_sec_Sec12p_Sar1p_Sec23p_Sec24p_Bet1p_Bos1p_complex Pre budding complex forming for soluble proteins (PAS_chr4_0063_COPII_TransM_ERGL1B_sec_Sec12p_Sar1p_Sec23p_Sec24p_Bet1p_Bos1p_complex)
   H2O + GTP + PAS_chr4_0063_M8 → Phosphate + H+ + GDP + PAS_chr4_0063_M8_COP_coated  (endoplasmic reticulum)

14265. PAS_chr4_0063_M8_COPII_TransM_ERGL1B_sec_Sec12p_Sar1p_Shl23p_Lst1p_Bet1p_Bos1p_complex Pre budding complex forming for soluble proteins (PAS_chr4_0063_COPII_TransM_ERGL1B_sec_Sec12p_Sar1p_Shl23p_Lst1p_Bet1p_Bos1p_complex)
   H2O + GTP + PAS_chr4_0063_M8 → Phosphate + H+ + GDP + PAS_chr4_0063_M8_COP_coated  (endoplasmic reticulum)

14266. PAS chr4 0063 M9 ERAD misfold sec Kar2p complex (PAS_chr4_0063_misfold_ERAD_sec_Kar2p_complex)
   12 ATP + 12 H2O + PAS_chr4_0063_M9 → 12 ADP + 12 Phosphate + 12 H+ + PAS_chr4_0063_M9_misf  (endoplasmic reticulum)

14267. PAS chr4 0063 M9 ERAD2B (PAS_chr4_0063_ERAD2B)
   PAS_chr4_0063_M9_misf → PAS_chr4_0063_M9_misf_G1  (endoplasmic reticulum)

14268. PAS_chr4_0063_M9_ER demanosylation_s_ERAD3A_sec_Mns1p_complex (PAS_chr4_0063_ERAD3A_sec_Mns1p_complex)
   H2O + PAS_chr4_0063_M9_misf_G1 → D-Mannose + PAS_chr4_0063_M9_misf_G2  (endoplasmic reticulum)

14269. PAS_chr4_0063_M9_ERNG_FL_NG_Htm1p_Pdi1P complex ER demanosylation (PAS_chr4_0063_ERAD4A_sec_Mnl1p_Pdi1p_complex)
   H2O + PAS_chr4_0063_M9_misf_G2 → D-Mannose + PAS_chr4_0063_M9_misf_G3  (endoplasmic reticulum)

14270. PAS chr4 0063 M9 GPImisfoldII (PAS_chr4_0063_ERAD5B)
   PAS_chr4_0063_M9_misf_G3 → PAS_chr4_0063_M9_misf_G4  (endoplasmic reticulum)

14271. PAS chr4 0063 M9 sec Ubc6p Ubc7p Hrd1p Hrd3p Der1p complex (PAS_chr4_0063_ERADM_sec_Ubc6p_Ubc7p_Hrd1p_Hrd3p_Der1p_complex)
   PAS_chr4_0063_M9_misf_G4 → PAS_chr4_0063_M9_misf_G5  (endoplasmic reticulum)

14272. PAS chr4 0063 M9 ERADM2 sec Ubc6p Ubc7p Doa10p complex (PAS_chr4_0063_ERADM2_sec_Ubc6p_Ubc7p_Doa10p_complex)
   PAS_chr4_0063_M9_misf_G4 → PAS_chr4_0063_M9_misf_G5  (endoplasmic reticulum)

14273. PAS chr4 0063 M9 cycle accumulation (PAS_chr4_0063_cycle_accumulation)
   PAS_chr4_0063_M9_misf → PAS_chr4_0063_M9_misf2  (endoplasmic reticulum)

14274. PAS chr4 0063 M9 cycle accumulation sec acc kar2p complex (PAS_chr4_0063_cycle_accumulation_sec_acc_Kar2p_complex)
   120 ATP + 120 H2O + PAS_chr4_0063_M9_misf2 → 120 ADP + 120 Phosphate + 120 H+ + PAS_chr4_0063_M9_misfolding_acc  (endoplasmic reticulum)

14275. PAS_chr4_0065 folding into c (PAS_chr4_0065_folding_c)
   PAS_chr4_0065_peptide → PAS_chr4_0065_folding  (cytoplasm)

14276. PAS_chr4_0065 Misfolding (PAS_chr4_0065_misfold_c)
   PAS_chr4_0065_folding → PAS_chr4_0065_misfolding  (cytoplasm)

14277. PAS_chr4_0065 Misfolding (PAS_chr4_0065_degradation_misfolding_c)
   PAS_chr4_0065_misfolding → PAS_chr4_0065_subunit  (cytoplasm)

14278. r_PAS_chr4_0065_subunit_degradation
   442 H2O + 442 ATP + PAS_chr4_0065_subunit → 442 H+ + 442 Phosphate + 12 L-Glutamine + 22 L-Glutamate + 442 ADP + 11 L-Methionine + 17 L-Serine + 26 L-Alanine + 20 L-Aspartate + 25 Glycine + 16 L-Asparagine + 14 L-Arginine + 3 L-Tryptophan + 14 L-Phenylalanine + 26 L-Lysine + 18 L-Tyrosine + 15 L-Threonine + 8 L-Cysteine + 32 L-Leucine + 5 L-Histidine + 19 L-Valine + 16 L-Proline + 22 L-Isoleucine  (cytoplasm)

14279. PAS_chr4_0081 folding into c (PAS_chr4_0081_folding_c)
   PAS_chr4_0081_peptide → PAS_chr4_0081_folding  (cytoplasm)

14280. PAS_chr4_0081 Misfolding (PAS_chr4_0081_misfold_c)
   PAS_chr4_0081_folding → PAS_chr4_0081_misfolding  (cytoplasm)

14281. PAS_chr4_0081 Misfolding (PAS_chr4_0081_degradation_misfolding_c)
   PAS_chr4_0081_misfolding → PAS_chr4_0081_subunit  (cytoplasm)

14282. r_PAS_chr4_0081_subunit_degradation
   305 H2O + 305 ATP + PAS_chr4_0081_subunit → 305 H+ + 305 Phosphate + 7 L-Glutamine + 16 L-Glutamate + 305 ADP + 6 L-Methionine + 14 L-Serine + 12 L-Alanine + 14 L-Aspartate + 19 Glycine + 15 L-Asparagine + 4 L-Arginine + 9 L-Phenylalanine + 17 L-Lysine + 3 L-Tyrosine + 19 L-Threonine + 2 L-Cysteine + 20 L-Leucine + 5 L-Histidine + 28 L-Valine + 5 L-Proline + 21 L-Isoleucine  (cytoplasm)

14283. PAS_chr4_0111_Post_translation_PSTA_sec_RAC_complex
   PAS_chr4_0111_peptide → PAS_chr4_0111_translocate_1  (cytoplasm)

14284. PAS_chr4_0111_Post_translation_PSTA_sec_Ssa1_Ydj1_Snl1_complex
   H2O + ATP + PAS_chr4_0111_translocate_1 → H+ + Phosphate + ADP + PAS_chr4_0111_translocate_2  (cytoplasm)

14285. PAS_chr4_0111_Post_translation_PSTA_sec_SEC61SEC63C_complex
   PAS_chr4_0111_translocate_2 → PAS_chr4_0111_translocate_3  (cytoplasm)

14286. PAS_chr4_0111_ERNG_NG_OSTC_complex ER N-glycosylation (PAS_chr4_0111_ERNG_NG_sec_OSTC_complex)
   2 (Glc)3(GlcNAc)2(Man)9(PP-Dol)1 + PAS_chr4_0111 → 2 Dolichyl phosphate + PAS_chr4_0111_G3M9  (endoplasmic reticulum)

14287. PAS_chr4_0111_ERNG_FLI_NG_Cwh41p_complex ER Glycan trimming I (PAS_chr4_0111_ERNG_FLI_NG_sec_Cwh41p_complex)
   2 H2O + PAS_chr4_0111_G3M9 → 2 D-Glucose + PAS_chr4_0111_G2M9  (endoplasmic reticulum)

14288. PAS_chr4_0111_ERNG_FLII_NG_Rot2p_complex ER Glycan trimming II (PAS_chr4_0111_ERNG_FLII_NG_sec_Rot2p_complex)
   2 H2O + PAS_chr4_0111_G2M9 → 2 D-Glucose + PAS_chr4_0111_G1M9  (endoplasmic reticulum)

14289. PAS_chr4_0111_ERNG_FLIII_NG_Rot2p_complex ER Glycan trimming III (PAS_chr4_0111_ERNG_FLIII_NG_sec_Rot2p_complex)
   2 H2O + PAS_chr4_0111_G1M9 → 2 D-Glucose + PAS_chr4_0111_M9  (endoplasmic reticulum)

14290. PAS_chr4_0111_ERNG_FLIV_NG_Mns1p_complex ER demanosylation I (PAS_chr4_0111_ERNG_FLIV_NG_sec_Mns1p_complex)
   2 H2O + PAS_chr4_0111_M9 → 2 D-Mannose + PAS_chr4_0111_M8  (endoplasmic reticulum)

14291. PAS_chr4_0111_M8_COPII_TransM_ERGL1B_sec_Sec12p_Sar1p_Sec23p_Sec24p_Bet1p_Bos1p_complex Pre budding complex forming for soluble proteins (PAS_chr4_0111_COPII_TransM_ERGL1B_sec_Sec12p_Sar1p_Sec23p_Sec24p_Bet1p_Bos1p_complex)
   H2O + GTP + PAS_chr4_0111_M8 → Phosphate + H+ + GDP + PAS_chr4_0111_M8_COP_coated  (endoplasmic reticulum)

14292. PAS_chr4_0111_M8_COPII_TransM_ERGL1B_sec_Sec12p_Sar1p_Shl23p_Lst1p_Bet1p_Bos1p_complex Pre budding complex forming for soluble proteins (PAS_chr4_0111_COPII_TransM_ERGL1B_sec_Sec12p_Sar1p_Shl23p_Lst1p_Bet1p_Bos1p_complex)
   H2O + GTP + PAS_chr4_0111_M8 → Phosphate + H+ + GDP + PAS_chr4_0111_M8_COP_coated  (endoplasmic reticulum)

14293. PAS chr4 0111 M9 ERAD misfold sec Kar2p complex (PAS_chr4_0111_misfold_ERAD_sec_Kar2p_complex)
   14 ATP + 14 H2O + PAS_chr4_0111_M9 → 14 ADP + 14 Phosphate + 14 H+ + PAS_chr4_0111_M9_misf  (endoplasmic reticulum)

14294. PAS chr4 0111 M9 ERAD2B (PAS_chr4_0111_ERAD2B)
   PAS_chr4_0111_M9_misf → PAS_chr4_0111_M9_misf_G1  (endoplasmic reticulum)

14295. PAS_chr4_0111_M9_ER demanosylation_s_ERAD3A_sec_Mns1p_complex (PAS_chr4_0111_ERAD3A_sec_Mns1p_complex)
   2 H2O + PAS_chr4_0111_M9_misf_G1 → 2 D-Mannose + PAS_chr4_0111_M9_misf_G2  (endoplasmic reticulum)

14296. PAS_chr4_0111_M9_ERNG_FL_NG_Htm1p_Pdi1P complex ER demanosylation (PAS_chr4_0111_ERAD4A_sec_Mnl1p_Pdi1p_complex)
   2 H2O + PAS_chr4_0111_M9_misf_G2 → 2 D-Mannose + PAS_chr4_0111_M9_misf_G3  (endoplasmic reticulum)

14297. PAS chr4 0111 M9 GPImisfoldII (PAS_chr4_0111_ERAD5B)
   PAS_chr4_0111_M9_misf_G3 → PAS_chr4_0111_M9_misf_G4  (endoplasmic reticulum)

14298. PAS chr4 0111 M9 sec Ubc6p Ubc7p Hrd1p Hrd3p Der1p complex (PAS_chr4_0111_ERADM_sec_Ubc6p_Ubc7p_Hrd1p_Hrd3p_Der1p_complex)
   PAS_chr4_0111_M9_misf_G4 → PAS_chr4_0111_M9_misf_G5  (endoplasmic reticulum)

14299. PAS chr4 0111 M9 ERADM2 sec Ubc6p Ubc7p Doa10p complex (PAS_chr4_0111_ERADM2_sec_Ubc6p_Ubc7p_Doa10p_complex)
   PAS_chr4_0111_M9_misf_G4 → PAS_chr4_0111_M9_misf_G5  (endoplasmic reticulum)

14300. PAS chr4 0111 M9 cycle accumulation (PAS_chr4_0111_cycle_accumulation)
   PAS_chr4_0111_M9_misf → PAS_chr4_0111_M9_misf2  (endoplasmic reticulum)

14301. PAS chr4 0111 M9 cycle accumulation sec acc kar2p complex (PAS_chr4_0111_cycle_accumulation_sec_acc_Kar2p_complex)
   140 ATP + 140 H2O + PAS_chr4_0111_M9_misf2 → 140 ADP + 140 Phosphate + 140 H+ + PAS_chr4_0111_M9_misfolding_acc  (endoplasmic reticulum)

14302. PAS_chr4_0112 folding into c (PAS_chr4_0112_folding_c)
   PAS_chr4_0112_peptide → PAS_chr4_0112_folding  (cytoplasm)

14303. PAS_chr4_0112 Misfolding (PAS_chr4_0112_misfold_c)
   PAS_chr4_0112_folding → PAS_chr4_0112_misfolding  (cytoplasm)

14304. PAS_chr4_0112 Misfolding (PAS_chr4_0112_degradation_misfolding_c)
   PAS_chr4_0112_misfolding → PAS_chr4_0112_subunit  (cytoplasm)

14305. r_PAS_chr4_0112_subunit_degradation
   483 H2O + 483 ATP + PAS_chr4_0112_subunit → 483 H+ + 483 Phosphate + 13 L-Glutamine + 23 L-Glutamate + 483 ADP + 13 L-Methionine + 30 L-Serine + 28 L-Alanine + 23 L-Aspartate + 23 Glycine + 19 L-Asparagine + 19 L-Arginine + 2 L-Tryptophan + 15 L-Phenylalanine + 21 L-Lysine + 10 L-Tyrosine + 21 L-Threonine + 7 L-Cysteine + 32 L-Leucine + 13 L-Histidine + 26 L-Valine + 16 L-Proline + 19 L-Isoleucine  (cytoplasm)

14306. PAS_chr4_0137 folding into c (PAS_chr4_0137_folding_c)
   PAS_chr4_0137_peptide → PAS_chr4_0137_folding  (cytoplasm)

14307. PAS_chr4_0137 Misfolding (PAS_chr4_0137_misfold_c)
   PAS_chr4_0137_folding → PAS_chr4_0137_misfolding  (cytoplasm)

14308. PAS_chr4_0137 Misfolding (PAS_chr4_0137_degradation_misfolding_c)
   PAS_chr4_0137_misfolding → PAS_chr4_0137_subunit  (cytoplasm)

14309. r_PAS_chr4_0137_subunit_degradation
   955 H2O + 955 ATP + PAS_chr4_0137_subunit → 955 H+ + 955 Phosphate + 21 L-Glutamine + 51 L-Glutamate + 955 ADP + 9 L-Methionine + 56 L-Serine + 39 L-Alanine + 53 L-Aspartate + 31 Glycine + 38 L-Asparagine + 23 L-Arginine + 7 L-Tryptophan + 33 L-Phenylalanine + 56 L-Lysine + 35 L-Tyrosine + 39 L-Threonine + 7 L-Cysteine + 81 L-Leucine + 21 L-Histidine + 55 L-Valine + 36 L-Proline + 45 L-Isoleucine  (cytoplasm)

14310. PAS_chr4_0147 folding into c (PAS_chr4_0147_folding_c)
   PAS_chr4_0147_peptide → PAS_chr4_0147_folding  (cytoplasm)

14311. PAS_chr4_0147 Misfolding (PAS_chr4_0147_misfold_c)
   PAS_chr4_0147_folding → PAS_chr4_0147_misfolding  (cytoplasm)

14312. PAS_chr4_0147 Misfolding (PAS_chr4_0147_degradation_misfolding_c)
   PAS_chr4_0147_misfolding → PAS_chr4_0147_subunit  (cytoplasm)

14313. r_PAS_chr4_0147_subunit_degradation
   600 H2O + 600 ATP + PAS_chr4_0147_subunit → 600 H+ + 600 Phosphate + 19 L-Glutamine + 24 L-Glutamate + 600 ADP + 6 L-Methionine + 38 L-Serine + 28 L-Alanine + 31 L-Aspartate + 29 Glycine + 20 L-Asparagine + 17 L-Arginine + 5 L-Tryptophan + 28 L-Phenylalanine + 30 L-Lysine + 18 L-Tyrosine + 25 L-Threonine + 5 L-Cysteine + 42 L-Leucine + 8 L-Histidine + 29 L-Valine + 28 L-Proline + 33 L-Isoleucine  (cytoplasm)

14314. PAS_chr4_0149 signal peptide recognition (PAS_chr4_0149_co_translation_TC_sec_SRPC_complex)
   PAS_chr4_0149_peptide → PAS_chr4_0149_translocate_1  (cytoplasm)

14315. PAS_chr4_0149 signal peptide recognition (PAS_chr4_0149_co_translation_TC_sec_SRC_complex)
   PAS_chr4_0149_translocate_1 → PAS_chr4_0149_translocate_2  (cytoplasm)

14316. Biding of PAS_chr4_0149-SRPC-SRC to the translocator SEC61C SRCPC and SRC dissociation (PAS_chr4_0149_co_translation_TC_sec_SEC61C_complex)
   2 H2O + 2 GTP + PAS_chr4_0149_translocate_2 → H+ + 2 Phosphate + 2 GDP + PAS_chr4_0149_translocate_3  (cytoplasm)

14317. Biding of PAS_chr4_0149-SRPC-SRC to the translocator SEC61C alternative SRCPC and SRC dissociation (PAS_chr4_0149_co_translation_TC_sec_SSH1C_complex)
   2 H2O + 2 GTP + PAS_chr4_0149_translocate_2 → H+ + 2 Phosphate + 2 GDP + PAS_chr4_0149_translocate_3  (cytoplasm)

14318. PAS_chr4_0149_ERNG_NG_OSTC_complex ER N-glycosylation (PAS_chr4_0149_ERNG_NG_sec_OSTC_complex)
   2 (Glc)3(GlcNAc)2(Man)9(PP-Dol)1 + PAS_chr4_0149 → 2 Dolichyl phosphate + PAS_chr4_0149_G3M9  (endoplasmic reticulum)

14319. PAS_chr4_0149_ERNG_FLI_NG_Cwh41p_complex ER Glycan trimming I (PAS_chr4_0149_ERNG_FLI_NG_sec_Cwh41p_complex)
   2 H2O + PAS_chr4_0149_G3M9 → 2 D-Glucose + PAS_chr4_0149_G2M9  (endoplasmic reticulum)

14320. PAS_chr4_0149_ERNG_FLII_NG_Rot2p_complex ER Glycan trimming II (PAS_chr4_0149_ERNG_FLII_NG_sec_Rot2p_complex)
   2 H2O + PAS_chr4_0149_G2M9 → 2 D-Glucose + PAS_chr4_0149_G1M9  (endoplasmic reticulum)

14321. PAS_chr4_0149_ERNG_FLIII_NG_Rot2p_complex ER Glycan trimming III (PAS_chr4_0149_ERNG_FLIII_NG_sec_Rot2p_complex)
   2 H2O + PAS_chr4_0149_G1M9 → 2 D-Glucose + PAS_chr4_0149_M9  (endoplasmic reticulum)

14322. PAS_chr4_0149_ERNG_FLIV_NG_Mns1p_complex ER demanosylation I (PAS_chr4_0149_ERNG_FLIV_NG_sec_Mns1p_complex)
   2 H2O + PAS_chr4_0149_M9 → 2 D-Mannose + PAS_chr4_0149_M8  (endoplasmic reticulum)

14323. PAS_chr4_0149_M8_COPII_TransM_ERGL1B_sec_Sec12p_Sar1p_Sec23p_Sec24p_Bet1p_Bos1p_complex Pre budding complex forming for soluble proteins (PAS_chr4_0149_COPII_TransM_ERGL1B_sec_Sec12p_Sar1p_Sec23p_Sec24p_Bet1p_Bos1p_complex)
   H2O + GTP + PAS_chr4_0149_M8 → Phosphate + H+ + GDP + PAS_chr4_0149_M8_COP_coated  (endoplasmic reticulum)

14324. PAS_chr4_0149_M8_COPII_TransM_ERGL1B_sec_Sec12p_Sar1p_Shl23p_Lst1p_Bet1p_Bos1p_complex Pre budding complex forming for soluble proteins (PAS_chr4_0149_COPII_TransM_ERGL1B_sec_Sec12p_Sar1p_Shl23p_Lst1p_Bet1p_Bos1p_complex)
   H2O + GTP + PAS_chr4_0149_M8 → Phosphate + H+ + GDP + PAS_chr4_0149_M8_COP_coated  (endoplasmic reticulum)

14325. PAS chr4 0149 M9 ERAD misfold sec Kar2p complex (PAS_chr4_0149_misfold_ERAD_sec_Kar2p_complex)
   7 ATP + 7 H2O + PAS_chr4_0149_M9 → 7 ADP + 7 Phosphate + 7 H+ + PAS_chr4_0149_M9_misf  (endoplasmic reticulum)

14326. PAS chr4 0149 M9 ERAD2B (PAS_chr4_0149_ERAD2B)
   PAS_chr4_0149_M9_misf → PAS_chr4_0149_M9_misf_G1  (endoplasmic reticulum)

14327. PAS_chr4_0149_M9_ER demanosylation_s_ERAD3A_sec_Mns1p_complex (PAS_chr4_0149_ERAD3A_sec_Mns1p_complex)
   2 H2O + PAS_chr4_0149_M9_misf_G1 → 2 D-Mannose + PAS_chr4_0149_M9_misf_G2  (endoplasmic reticulum)

14328. PAS_chr4_0149_M9_ERNG_FL_NG_Htm1p_Pdi1P complex ER demanosylation (PAS_chr4_0149_ERAD4A_sec_Mnl1p_Pdi1p_complex)
   2 H2O + PAS_chr4_0149_M9_misf_G2 → 2 D-Mannose + PAS_chr4_0149_M9_misf_G3  (endoplasmic reticulum)

14329. PAS chr4 0149 M9 GPImisfoldII (PAS_chr4_0149_ERAD5B)
   PAS_chr4_0149_M9_misf_G3 → PAS_chr4_0149_M9_misf_G4  (endoplasmic reticulum)

14330. PAS chr4 0149 M9 sec Ubc6p Ubc7p Hrd1p Hrd3p Der1p complex (PAS_chr4_0149_ERADM_sec_Ubc6p_Ubc7p_Hrd1p_Hrd3p_Der1p_complex)
   PAS_chr4_0149_M9_misf_G4 → PAS_chr4_0149_M9_misf_G5  (endoplasmic reticulum)

14331. PAS chr4 0149 M9 ERADM2 sec Ubc6p Ubc7p Doa10p complex (PAS_chr4_0149_ERADM2_sec_Ubc6p_Ubc7p_Doa10p_complex)
   PAS_chr4_0149_M9_misf_G4 → PAS_chr4_0149_M9_misf_G5  (endoplasmic reticulum)

14332. PAS chr4 0149 M9 cycle accumulation (PAS_chr4_0149_cycle_accumulation)
   PAS_chr4_0149_M9_misf → PAS_chr4_0149_M9_misf2  (endoplasmic reticulum)

14333. PAS chr4 0149 M9 cycle accumulation sec acc kar2p complex (PAS_chr4_0149_cycle_accumulation_sec_acc_Kar2p_complex)
   70 ATP + 70 H2O + PAS_chr4_0149_M9_misf2 → 70 ADP + 70 Phosphate + 70 H+ + PAS_chr4_0149_M9_misfolding_acc  (endoplasmic reticulum)

14334. PAS_chr4_0150 folding into c (PAS_chr4_0150_folding_c)
   PAS_chr4_0150_peptide → PAS_chr4_0150_folding  (cytoplasm)

14335. PAS_chr4_0150 Misfolding (PAS_chr4_0150_misfold_c)
   PAS_chr4_0150_folding → PAS_chr4_0150_misfolding  (cytoplasm)

14336. PAS_chr4_0150 Misfolding (PAS_chr4_0150_degradation_misfolding_c)
   PAS_chr4_0150_misfolding → PAS_chr4_0150_subunit  (cytoplasm)

14337. r_PAS_chr4_0150_subunit_degradation
   674 H2O + 674 ATP + PAS_chr4_0150_subunit → 674 H+ + 674 Phosphate + 12 L-Glutamine + 34 L-Glutamate + 674 ADP + 12 L-Methionine + 40 L-Serine + 41 L-Alanine + 31 L-Aspartate + 29 Glycine + 20 L-Asparagine + 22 L-Arginine + 3 L-Tryptophan + 14 L-Phenylalanine + 35 L-Lysine + 14 L-Tyrosine + 37 L-Threonine + 6 L-Cysteine + 44 L-Leucine + 14 L-Histidine + 48 L-Valine + 19 L-Proline + 45 L-Isoleucine  (cytoplasm)

14338. PAS_chr4_0153 signal peptide recognition (PAS_chr4_0153_co_translation_TC_sec_SRPC_complex)
   PAS_chr4_0153_peptide → PAS_chr4_0153_translocate_1  (cytoplasm)

14339. PAS_chr4_0153 signal peptide recognition (PAS_chr4_0153_co_translation_TC_sec_SRC_complex)
   PAS_chr4_0153_translocate_1 → PAS_chr4_0153_translocate_2  (cytoplasm)

14340. Biding of PAS_chr4_0153-SRPC-SRC to the translocator SEC61C SRCPC and SRC dissociation (PAS_chr4_0153_co_translation_TC_sec_SEC61C_complex)
   2 H2O + 2 GTP + PAS_chr4_0153_translocate_2 → H+ + 2 Phosphate + 2 GDP + PAS_chr4_0153_translocate_3  (cytoplasm)

14341. Biding of PAS_chr4_0153-SRPC-SRC to the translocator SEC61C alternative SRCPC and SRC dissociation (PAS_chr4_0153_co_translation_TC_sec_SSH1C_complex)
   2 H2O + 2 GTP + PAS_chr4_0153_translocate_2 → H+ + 2 Phosphate + 2 GDP + PAS_chr4_0153_translocate_3  (cytoplasm)

14342. PAS_chr4_0167 folding into c (PAS_chr4_0167_folding_c)
   PAS_chr4_0167_peptide → PAS_chr4_0167_folding  (cytoplasm)

14343. PAS_chr4_0167 Misfolding (PAS_chr4_0167_misfold_c)
   PAS_chr4_0167_folding → PAS_chr4_0167_misfolding  (cytoplasm)

14344. PAS_chr4_0167 Misfolding (PAS_chr4_0167_degradation_misfolding_c)
   PAS_chr4_0167_misfolding → PAS_chr4_0167_subunit  (cytoplasm)

14345. r_PAS_chr4_0167_subunit_degradation
   1574 H2O + 1574 ATP + PAS_chr4_0167_subunit → 1574 H+ + 1574 Phosphate + 37 L-Glutamine + 93 L-Glutamate + 1574 ADP + 21 L-Methionine + 132 L-Serine + 65 L-Alanine + 72 L-Aspartate + 71 Glycine + 49 L-Asparagine + 62 L-Arginine + 16 L-Tryptophan + 58 L-Phenylalanine + 83 L-Lysine + 42 L-Tyrosine + 71 L-Threonine + 11 L-Cysteine + 105 L-Leucine + 25 L-Histidine + 75 L-Valine + 53 L-Proline + 71 L-Isoleucine  (cytoplasm)

14346. PAS_chr4_0173 folding into c (PAS_chr4_0173_folding_c)
   PAS_chr4_0173_peptide → PAS_chr4_0173_folding  (cytoplasm)

14347. PAS_chr4_0173 Misfolding (PAS_chr4_0173_misfold_c)
   PAS_chr4_0173_folding → PAS_chr4_0173_misfolding  (cytoplasm)

14348. PAS_chr4_0173 Misfolding (PAS_chr4_0173_degradation_misfolding_c)
   PAS_chr4_0173_misfolding → PAS_chr4_0173_subunit  (cytoplasm)

14349. r_PAS_chr4_0173_subunit_degradation
   2381 H2O + 2381 ATP + PAS_chr4_0173_subunit → 2381 H+ + 2381 Phosphate + 65 L-Glutamine + 118 L-Glutamate + 2381 ADP + 32 L-Methionine + 125 L-Serine + 141 L-Alanine + 111 L-Aspartate + 149 Glycine + 66 L-Asparagine + 66 L-Arginine + 25 L-Tryptophan + 74 L-Phenylalanine + 127 L-Lysine + 63 L-Tyrosine + 92 L-Threonine + 23 L-Cysteine + 154 L-Leucine + 31 L-Histidine + 161 L-Valine + 106 L-Proline + 104 L-Isoleucine  (cytoplasm)

14350. PAS_chr4_0191 folding into c (PAS_chr4_0191_folding_c)
   PAS_chr4_0191_peptide → PAS_chr4_0191_folding  (cytoplasm)

14351. PAS_chr4_0191 Misfolding (PAS_chr4_0191_misfold_c)
   PAS_chr4_0191_folding → PAS_chr4_0191_misfolding  (cytoplasm)

14352. PAS_chr4_0191 Misfolding (PAS_chr4_0191_degradation_misfolding_c)
   PAS_chr4_0191_misfolding → PAS_chr4_0191_subunit  (cytoplasm)

14353. r_PAS_chr4_0191_subunit_degradation
   755 H2O + 755 ATP + PAS_chr4_0191_subunit → 755 H+ + 755 Phosphate + 18 L-Glutamine + 31 L-Glutamate + 755 ADP + 16 L-Methionine + 26 L-Serine + 40 L-Alanine + 43 L-Aspartate + 31 Glycine + 27 L-Asparagine + 26 L-Arginine + 9 L-Tryptophan + 19 L-Phenylalanine + 41 L-Lysine + 22 L-Tyrosine + 39 L-Threonine + 6 L-Cysteine + 58 L-Leucine + 16 L-Histidine + 42 L-Valine + 36 L-Proline + 36 L-Isoleucine  (cytoplasm)

14354. PAS_chr4_0196 folding into c (PAS_chr4_0196_folding_c)
   PAS_chr4_0196_peptide → PAS_chr4_0196_folding  (cytoplasm)

14355. PAS_chr4_0196 Misfolding (PAS_chr4_0196_misfold_c)
   PAS_chr4_0196_folding → PAS_chr4_0196_misfolding  (cytoplasm)

14356. PAS_chr4_0196 Misfolding (PAS_chr4_0196_degradation_misfolding_c)
   PAS_chr4_0196_misfolding → PAS_chr4_0196_subunit  (cytoplasm)

14357. r_PAS_chr4_0196_subunit_degradation
   664 H2O + 664 ATP + PAS_chr4_0196_subunit → 664 H+ + 664 Phosphate + 16 L-Glutamine + 37 L-Glutamate + 664 ADP + 8 L-Methionine + 47 L-Serine + 28 L-Alanine + 29 L-Aspartate + 31 Glycine + 30 L-Asparagine + 23 L-Arginine + 8 L-Tryptophan + 26 L-Phenylalanine + 36 L-Lysine + 12 L-Tyrosine + 32 L-Threonine + 2 L-Cysteine + 47 L-Leucine + 13 L-Histidine + 34 L-Valine + 21 L-Proline + 32 L-Isoleucine  (cytoplasm)

14358. PAS_chr4_0197 folding into c (PAS_chr4_0197_folding_c)
   PAS_chr4_0197_peptide → PAS_chr4_0197_folding  (cytoplasm)

14359. PAS_chr4_0197 Misfolding (PAS_chr4_0197_misfold_c)
   PAS_chr4_0197_folding → PAS_chr4_0197_misfolding  (cytoplasm)

14360. PAS_chr4_0197 Misfolding (PAS_chr4_0197_degradation_misfolding_c)
   PAS_chr4_0197_misfolding → PAS_chr4_0197_subunit  (cytoplasm)

14361. r_PAS_chr4_0197_subunit_degradation
   520 H2O + 520 ATP + PAS_chr4_0197_subunit → 520 H+ + 520 Phosphate + 9 L-Glutamine + 36 L-Glutamate + 520 ADP + 13 L-Methionine + 25 L-Serine + 37 L-Alanine + 30 L-Aspartate + 13 Glycine + 24 L-Asparagine + 13 L-Arginine + 6 L-Tryptophan + 31 L-Phenylalanine + 34 L-Lysine + 9 L-Tyrosine + 14 L-Threonine + 6 L-Cysteine + 38 L-Leucine + 9 L-Histidine + 23 L-Valine + 10 L-Proline + 21 L-Isoleucine  (cytoplasm)

14362. PAS_chr4_0198_Post_translation_PSTA_sec_RAC_complex
   PAS_chr4_0198_peptide → PAS_chr4_0198_translocate_1  (cytoplasm)

14363. PAS_chr4_0198_Post_translation_PSTA_sec_Ssa1_Ydj1_Snl1_complex
   H2O + ATP + PAS_chr4_0198_translocate_1 → H+ + Phosphate + ADP + PAS_chr4_0198_translocate_2  (cytoplasm)

14364. PAS_chr4_0198_Post_translation_PSTA_sec_SEC61SEC63C_complex
   PAS_chr4_0198_translocate_2 → PAS_chr4_0198_translocate_3  (cytoplasm)